Path2Models BMID000000142094: Naphthalene degradation
Organism: Bacillus subtilis QB928
2 reactions and 1 gene.
The model assigns no subsystems; reactions are grouped by the KEGG pathway of their KEGG reaction, so a group may be only a fragment of its pathway. Arrows are two-way because the pipeline did not curate directions.

reaction | equation | compartment | EC | gene rule | PMID
MNXR16994_i: 1-hydroxymethylnaphthalene:NAD+ oxidoreductase | H(+) + NADH(2-) + 1-naphthaldehyde <-> (1-naphthyl)methanol + NAD(+) | intracellular | 1.1.1.1 | B657_26970 | -
MNXR12173_i: (2-naphthyl)methanol:NAD+ oxidoreductase | H(+) + NADH(2-) + 2-naphthaldehyde <-> (2-naphthyl)methanol + NAD(+) | intracellular | 1.1.1.1, 1.1.1.90 | B657_26970 | -